Pathway: Biosynthesis of amino acids - Nonomuraea phyllanthi
KEGG pathway now01230
Organism: Nonomuraea phyllanthi (Prokaryotes > Bacteria > Actinomycetota > Nonomuraea)
Derived from the reference map by orthology, which does not show that the pathway is active here.
Class: Pathway map

[Valine/isoleucine biosynthesis, pyruvate => valine / 2-oxobutanoate => isoleucine (module M00019, complete in this genome)]
Step 1: Pyruvate => (S)-2-Acetolactate. (S)-2-Acetolactate + CO2 <=> 2 Pyruvate (R00226, EC 2.2.1.6). Catalysed by acetolactate synthase I/II/III large subunit: GBF35_19055, GBF35_27980, GBF35_28390, GBF35_31670, GBF35_42865, GBF35_46520; acetolactate synthase I/III small subunit: ilvN (GBF35_42860).
Step 2: (S)-2-Acetolactate <=> 3-Hydroxy-3-methyl-2-oxobutanoic acid (R05071, EC 1.1.1.86). Catalysed by ketol-acid reductoisomerase: GBF35_24910, ilvC (GBF35_42855).
Step 3: 3-Hydroxy-3-methyl-2-oxobutanoic acid => (R)-2,3-Dihydroxy-3-methylbutanoate. (R)-2,3-Dihydroxy-3-methylbutanoate + NADP+ <=> 3-Hydroxy-3-methyl-2-oxobutanoic acid + NADPH + H+ (R04440, EC 1.1.1.86). Catalysed by ketol-acid reductoisomerase: GBF35_24910, ilvC.
Alternative to steps 2-3: (S)-2-Acetolactate => (R)-2,3-Dihydroxy-3-methylbutanoate. (R)-2,3-Dihydroxy-3-methylbutanoate + NADP+ <=> (S)-2-Acetolactate + NADPH + H+ (R04439, EC 1.1.1.86). Catalysed by ketol-acid reductoisomerase: GBF35_24910, ilvC.
Step 4: (R)-2,3-Dihydroxy-3-methylbutanoate => 3-Methyl-2-oxobutanoic acid. (R)-2,3-Dihydroxy-3-methylbutanoate <=> 3-Methyl-2-oxobutanoic acid + H2O (R04441, EC 4.2.1.9). Catalysed by dihydroxy-acid dehydratase: ilvD (GBF35_39285), ilvD (GBF35_41350).
Step 5: 3-Methyl-2-oxobutanoic acid <=> L-Valine. L-Valine + 2-Oxoglutarate <=> 3-Methyl-2-oxobutanoic acid + L-Glutamate (R01214, EC 2.6.1.42). Catalysed by branched-chain amino acid aminotransferase: GBF35_33950, GBF35_42740.
Step 6: New starting compound: 2-Oxobutanoate => (S)-2-Aceto-2-hydroxybutanoate. Pyruvate + 2-Oxobutanoate <=> (S)-2-Aceto-2-hydroxybutanoate + CO2 (R08648, EC 2.2.1.6). Catalysed by acetolactate synthase I/II/III large subunit: GBF35_19055, GBF35_27980, GBF35_28390, GBF35_31670, GBF35_42865, GBF35_46520; acetolactate synthase I/III small subunit: ilvN.
Step 7: (S)-2-Aceto-2-hydroxybutanoate <=> (R)-3-Hydroxy-3-methyl-2-oxopentanoate (R05069, EC 1.1.1.86). Catalysed by ketol-acid reductoisomerase: GBF35_24910, ilvC.
Step 8: (R)-3-Hydroxy-3-methyl-2-oxopentanoate => (R)-2,3-Dihydroxy-3-methylpentanoate. (R)-2,3-Dihydroxy-3-methylpentanoate + NADP+ <=> (R)-3-Hydroxy-3-methyl-2-oxopentanoate + NADPH + H+ (R05068, EC 1.1.1.86). Catalysed by ketol-acid reductoisomerase: GBF35_24910, ilvC.
Step 9: (R)-2,3-Dihydroxy-3-methylpentanoate => (S)-3-Methyl-2-oxopentanoic acid. (R)-2,3-Dihydroxy-3-methylpentanoate <=> (S)-3-Methyl-2-oxopentanoic acid + H2O (R05070, EC 4.2.1.9). Catalysed by dihydroxy-acid dehydratase: ilvD.
Step 10: (S)-3-Methyl-2-oxopentanoic acid <=> L-Isoleucine. L-Isoleucine + 2-Oxoglutarate <=> (S)-3-Methyl-2-oxopentanoic acid + L-Glutamate (R02199, EC 2.6.1.42). Catalysed by branched-chain amino acid aminotransferase: GBF35_33950, GBF35_42740.

[Lysine biosynthesis, succinyl-DAP pathway, aspartate => lysine (module M00016, complete in this genome)]
Step 1: L-Aspartate => 4-Phospho-L-aspartate. ATP + L-Aspartate <=> ADP + 4-Phospho-L-aspartate (R00480, EC 2.7.2.4). Catalysed by aspartate kinase: GBF35_51150.
Step 2: 4-Phospho-L-aspartate => L-Aspartate 4-semialdehyde. L-Aspartate 4-semialdehyde + Orthophosphate + NADP+ <=> 4-Phospho-L-aspartate + NADPH + H+ (R02291, EC 1.2.1.11). Catalysed by aspartate-semialdehyde dehydrogenase: GBF35_51145.
Step 3: L-Aspartate 4-semialdehyde => (2S,4S)-4-Hydroxy-2,3,4,5-tetrahydrodipicolinate. L-Aspartate 4-semialdehyde + Pyruvate <=> (2S,4S)-4-Hydroxy-2,3,4,5-tetrahydrodipicolinate + H2O (R10147, EC 4.3.3.7). Catalysed by 4-hydroxy-tetrahydrodipicolinate synthase: dapA (GBF35_10695), GBF35_14815, GBF35_34500, GBF35_36350, GBF35_40495, GBF35_42080, GBF35_43400, GBF35_50990.
Step 4: (2S,4S)-4-Hydroxy-2,3,4,5-tetrahydrodipicolinate => 2,3,4,5-Tetrahydrodipicolinate. 2,3,4,5-Tetrahydrodipicolinate + NAD+ + H2O <=> (2S,4S)-4-Hydroxy-2,3,4,5-tetrahydrodipicolinate + NADH + H+ (R04198, EC 1.17.1.8). Catalysed by 4-hydroxy-tetrahydrodipicolinate reductase: GBF35_10610. Alternatively: 2,3,4,5-Tetrahydrodipicolinate + NADP+ + H2O <=> (2S,4S)-4-Hydroxy-2,3,4,5-tetrahydrodipicolinate + NADPH + H+ (R04199, EC 1.17.1.8). Catalysed by 4-hydroxy-tetrahydrodipicolinate reductase: GBF35_10610.
Step 5: 2,3,4,5-Tetrahydrodipicolinate => N-Succinyl-2-L-amino-6-oxoheptanedioate. Succinyl-CoA + 2,3,4,5-Tetrahydrodipicolinate + H2O <=> CoA + N-Succinyl-2-L-amino-6-oxoheptanedioate (R04365, EC 2.3.1.117). Catalysed by 2,3,4,5-tetrahydropyridine-2,6-dicarboxylate N-succinyltransferase: dapD (GBF35_18700), GBF35_44350.
Step 6: N-Succinyl-2-L-amino-6-oxoheptanedioate => N-Succinyl-LL-2,6-diaminoheptanedioate. N-Succinyl-LL-2,6-diaminoheptanedioate + 2-Oxoglutarate <=> N-Succinyl-2-L-amino-6-oxoheptanedioate + L-Glutamate (R04475, EC 2.6.1.17). Catalysed by acetylornithine/N-succinyldiaminopimelate aminotransferase: GBF35_33340; N-succinyldiaminopimelate aminotransferase: GBF35_36255.
Step 7: N-Succinyl-LL-2,6-diaminoheptanedioate => LL-2,6-Diaminoheptanedioate. N-Succinyl-LL-2,6-diaminoheptanedioate + H2O <=> Succinate + LL-2,6-Diaminoheptanedioate (R02734, EC 3.5.1.18). Catalysed by succinyl-diaminopimelate desuccinylase: GBF35_20945, GBF35_44345.
Step 8: LL-2,6-Diaminoheptanedioate <=> meso-2,6-Diaminoheptanedioate (R02735, EC 5.1.1.7). Catalysed by diaminopimelate epimerase: GBF35_11075.
Step 9: meso-2,6-Diaminoheptanedioate => L-Lysine. meso-2,6-Diaminoheptanedioate <=> L-Lysine + CO2 (R00451, EC 4.1.1.20). Catalysed by diaminopimelate decarboxylase: lysA (GBF35_08500), GBF35_44050.

[Methionine biosynthesis, aspartate => homoserine => methionine (module M00017, complete in this genome)]
Step 1: L-Aspartate => 4-Phospho-L-aspartate. Reaction R00480 (GBF35_51150), as in step 1 of module M00016.
Step 2: 4-Phospho-L-aspartate => L-Aspartate 4-semialdehyde. Reaction R02291 (GBF35_51145), as in step 2 of module M00016.
Step 3: L-Aspartate 4-semialdehyde => L-Homoserine. L-Homoserine + NAD+ <=> L-Aspartate 4-semialdehyde + NADH + H+ (R01773, EC 1.1.1.3). Catalysed by homoserine dehydrogenase: GBF35_08505, GBF35_13375. Alternatively: L-Homoserine + NADP+ <=> L-Aspartate 4-semialdehyde + NADPH + H+ (R01775, EC 1.1.1.3). Catalysed by homoserine dehydrogenase: GBF35_08505, GBF35_13375.
Step 4: L-Homoserine => O-Succinyl-L-homoserine. Succinyl-CoA + L-Homoserine <=> CoA + O-Succinyl-L-homoserine (R01777, EC 2.3.1.46). Catalysed by homoserine O-acetyltransferase/O-succinyltransferase: GBF35_17275.
Step 5: O-Succinyl-L-homoserine => L-Cystathionine. O-Succinyl-L-homoserine + L-Cysteine <=> L-Cystathionine + Succinate (R03260, EC 2.5.1.48). Catalysed by cystathionine gamma-synthase: GBF35_45020.
Step 6: From the product of step 3: L-Homoserine => O-Phospho-L-homoserine. ATP + L-Homoserine <=> ADP + O-Phospho-L-homoserine (R01771, EC 2.7.1.39). Catalysed by homoserine kinase: GBF35_08555; homoserine kinase type II: GBF35_27745.
Step 7: O-Phospho-L-homoserine => L-Cystathionine. Reaction R13363. No gene is listed for this step.
Step 8: L-Cystathionine => L-Homocysteine. L-Cystathionine + H2O <=> L-Homocysteine + Ammonia + Pyruvate (R01286, EC 4.4.1.13). Catalysed by cysteine-S-conjugate beta-lyase: GBF35_38475.
Step 9: L-Homocysteine => L-Methionine. 5-Methyltetrahydrofolate + L-Homocysteine <=> Tetrahydrofolate + L-Methionine (R00946, EC 2.1.1.13). Catalysed by 5-methyltetrahydrofolate--homocysteine methyltransferase: metH (GBF35_32235). Alternatively: 5-Methyltetrahydropteroyltri-L-glutamate + L-Homocysteine <=> Tetrahydropteroyltri-L-glutamate + L-Methionine (R04405, EC 2.1.1.14). Catalysed by 5-methyltetrahydropteroyltriglutamate--homocysteine methyltransferase: metE (GBF35_10430).

[Histidine biosynthesis, PRPP => histidine (module M00026, complete in this genome)]
Step 1: 5-Phospho-alpha-D-ribose 1-diphosphate => 1-(5-Phospho-D-ribosyl)-ATP. 1-(5-Phospho-D-ribosyl)-ATP + Diphosphate <=> ATP + 5-Phospho-alpha-D-ribose 1-diphosphate (R01071, EC 2.4.2.17). Catalysed by ATP phosphoribosyltransferase: GBF35_32795.
Step 2: 1-(5-Phospho-D-ribosyl)-ATP => Phosphoribosyl-AMP. 1-(5-Phospho-D-ribosyl)-ATP + H2O <=> Phosphoribosyl-AMP + Diphosphate (R04035, EC 3.6.1.31). Catalysed by phosphoribosyl-ATP pyrophosphohydrolase: GBF35_32800.
Step 3: Phosphoribosyl-AMP => 5-(5-Phospho-D-ribosylaminoformimino)-1-(5-phosphoribosyl)-imidazole-4-carboxamide. Phosphoribosyl-AMP + H2O <=> 5-(5-Phospho-D-ribosylaminoformimino)-1-(5-phosphoribosyl)-imidazole-4-carboxamide (R04037, EC 3.5.4.19). Catalysed by phosphoribosyl-AMP cyclohydrolase: hisI (GBF35_18585).
Step 4: 5-(5-Phospho-D-ribosylaminoformimino)-1-(5-phosphoribosyl)-imidazole-4-carboxamide <=> N-(5'-Phospho-D-1'-ribulosylformimino)-5-amino-1-(5''-phospho-D-ribosyl)-4-imidazolecarboxamide (R04640, EC 5.3.1.16). Catalysed by phosphoribosyl isomerase A: priA (GBF35_18530).
Step 5: N-(5'-Phospho-D-1'-ribulosylformimino)-5-amino-1-(5''-phospho-D-ribosyl)-4-imidazolecarboxamide => D-erythro-1-(Imidazol-4-yl)glycerol 3-phosphate. N-(5'-Phospho-D-1'-ribulosylformimino)-5-amino-1-(5''-phospho-D-ribosyl)-4-imidazolecarboxamide + L-Glutamine <=> D-erythro-1-(Imidazol-4-yl)glycerol 3-phosphate + 1-(5'-Phosphoribosyl)-5-amino-4-imidazolecarboxamide + L-Glutamate (R04558, EC 4.3.2.10). Catalysed by imidazole glycerol-phosphate synthase subunit HisF: hisF (GBF35_18540); imidazole glycerol-phosphate synthase subunit HisH: hisH (GBF35_18520).
Step 6: D-erythro-1-(Imidazol-4-yl)glycerol 3-phosphate => 3-(Imidazol-4-yl)-2-oxopropyl phosphate. D-erythro-1-(Imidazol-4-yl)glycerol 3-phosphate <=> 3-(Imidazol-4-yl)-2-oxopropyl phosphate + H2O (R03457, EC 4.2.1.19). Catalysed by imidazoleglycerol-phosphate dehydratase: hisB (GBF35_18515).
Step 7: 3-(Imidazol-4-yl)-2-oxopropyl phosphate => L-Histidinol phosphate. L-Histidinol phosphate + 2-Oxoglutarate <=> 3-(Imidazol-4-yl)-2-oxopropyl phosphate + L-Glutamate (R03243, EC 2.6.1.9). Catalysed by histidinol-phosphate aminotransferase: hisC (GBF35_01395), GBF35_18510, hisC (GBF35_28400), hisC (GBF35_46530).
Step 8: L-Histidinol phosphate => L-Histidinol. L-Histidinol phosphate + H2O <=> L-Histidinol + Orthophosphate (R03013, EC 3.1.3.15). Catalysed by histidinol-phosphatase (PHP family): GBF35_51225; histidinol-phosphatase: hisN (GBF35_43845).
Step 9: L-Histidinol => L-Histidinal. L-Histidinol + NAD+ <=> L-Histidinal + NADH + H+ (R03012, EC 1.1.1.23). Catalysed by histidinol dehydrogenase: hisD (GBF35_18505).
Step 10: L-Histidinal => L-Histidine. L-Histidinal + H2O + NAD+ <=> L-Histidine + NADH + H+ (R01163, EC 1.1.1.23). Catalysed by histidinol dehydrogenase: hisD.

[Tryptophan biosynthesis, chorismate => tryptophan (module M00023, complete in this genome)]
Step 1: Chorismate => Anthranilate. Chorismate + Ammonia <=> Anthranilate + Pyruvate + H2O (R00985, EC 4.1.3.27). Catalysed by anthranilate synthase: GBF35_21790. Alternatively: Chorismate + L-Glutamine <=> Anthranilate + Pyruvate + L-Glutamate (R00986, EC 4.1.3.27). Catalysed by anthranilate synthase: GBF35_21790.
Step 2: Anthranilate => N-(5-Phospho-D-ribosyl)anthranilate. N-(5-Phospho-D-ribosyl)anthranilate + Diphosphate <=> Anthranilate + 5-Phospho-alpha-D-ribose 1-diphosphate (R01073, EC 2.4.2.18). Catalysed by anthranilate phosphoribosyltransferase: trpD (GBF35_17455), trpD (GBF35_44800).
Step 3: N-(5-Phospho-D-ribosyl)anthranilate <=> 1-(2-Carboxyphenylamino)-1-deoxy-D-ribulose 5-phosphate (R03509, EC 5.3.1.24). Catalysed by phosphoribosylanthranilate isomerase: GBF35_21860; phosphoribosyl isomerase A: priA.
Step 4: 1-(2-Carboxyphenylamino)-1-deoxy-D-ribulose 5-phosphate => Indoleglycerol phosphate. 1-(2-Carboxyphenylamino)-1-deoxy-D-ribulose 5-phosphate <=> Indoleglycerol phosphate + CO2 + H2O (R03508, EC 4.1.1.48). Catalysed by indole-3-glycerol phosphate synthase: trpC (GBF35_18610).
Step 5: Indoleglycerol phosphate => L-Tryptophan. L-Serine + Indoleglycerol phosphate <=> L-Tryptophan + D-Glyceraldehyde 3-phosphate + H2O (R02722, EC 4.2.1.20). Catalysed by tryptophan synthase alpha chain: GBF35_18620, trpA (GBF35_23305); tryptophan synthase beta chain: trpB (GBF35_18615), trpB (GBF35_23300).

[Ornithine biosynthesis, glutamate => ornithine (module M00028, complete in this genome)]
Step 1: L-Glutamate => N-Acetyl-L-glutamate. Acetyl-CoA + L-Glutamate <=> CoA + N-Acetyl-L-glutamate (R00259, EC 2.3.1.1). Catalysed by amino-acid N-acetyltransferase: GBF35_50120; glutamate N-acetyltransferase / amino-acid N-acetyltransferase: argJ (GBF35_33350); N-acetylglutamate synthase: GBF35_38240.
Step 2: N-Acetyl-L-glutamate => N-Acetyl-L-glutamate 5-phosphate. ATP + N-Acetyl-L-glutamate <=> ADP + N-Acetyl-L-glutamate 5-phosphate (R02649, EC 2.7.2.8). Catalysed by acetylglutamate kinase: argB (GBF35_33345).
Step 3: N-Acetyl-L-glutamate 5-phosphate => N-Acetyl-L-glutamate 5-semialdehyde. N-Acetyl-L-glutamate 5-semialdehyde + Orthophosphate + NADP+ <=> N-Acetyl-L-glutamate 5-phosphate + NADPH + H+ (R03443, EC 1.2.1.38). Catalysed by N-acetyl-gamma-glutamyl-phosphate reductase: GBF35_33355.
Step 4: N-Acetyl-L-glutamate 5-semialdehyde => N-Acetylornithine. N-Acetylornithine + 2-Oxoglutarate <=> N-Acetyl-L-glutamate 5-semialdehyde + L-Glutamate (R02283, EC 2.6.1.11). Catalysed by acetylornithine/N-succinyldiaminopimelate aminotransferase: GBF35_33340.
Step 5: N-Acetylornithine => L-Ornithine. N-Acetylornithine + H2O <=> Acetate + L-Ornithine (R00669, EC 3.5.1.16). Catalysed by acetylornithine deacetylase: GBF35_16600, GBF35_26850. Alternatively: N-Acetylornithine + L-Glutamate <=> L-Ornithine + N-Acetyl-L-glutamate (R02282, EC 2.3.1.35). Catalysed by glutamate N-acetyltransferase / amino-acid N-acetyltransferase: argJ.

[Glycolysis, core module involving three-carbon compounds (module M00002, complete in this genome)]
Step 1: Glycerone phosphate <=> D-Glyceraldehyde 3-phosphate. D-Glyceraldehyde 3-phosphate <=> Glycerone phosphate (R01015, EC 5.3.1.1). Catalysed by triosephosphate isomerase (TIM): GBF35_33105.
Step 2: D-Glyceraldehyde 3-phosphate <=> 3-Phospho-D-glyceroyl phosphate. D-Glyceraldehyde 3-phosphate + Orthophosphate + NAD+ <=> 3-Phospho-D-glyceroyl phosphate + NADH + H+ (R01061, EC 1.2.1.12). Catalysed by glyceraldehyde 3-phosphate dehydrogenase (phosphorylating): gap (GBF35_22460), gap (GBF35_33115).
Step 3: 3-Phospho-D-glyceroyl phosphate <=> 3-Phospho-D-glycerate. ATP + 3-Phospho-D-glycerate <=> ADP + 3-Phospho-D-glyceroyl phosphate (R01512, EC 2.7.2.3). Catalysed by phosphoglycerate kinase: pgk (GBF35_33110).
Step 4: 3-Phospho-D-glycerate <=> 2-Phospho-D-glycerate. 2-Phospho-D-glycerate <=> 3-Phospho-D-glycerate (R01518, EC 5.4.2.11). Catalysed by 2,3-bisphosphoglycerate-dependent phosphoglycerate mutase: GBF35_04145; 2,3-bisphosphoglycerate-dependent phosphoglycerate mutase: GBF35_28255.
Step 5: 2-Phospho-D-glycerate <=> Phosphoenolpyruvate. 2-Phospho-D-glycerate <=> Phosphoenolpyruvate + H2O (R00658, EC 4.2.1.11). Catalysed by enolase 1/2/3: GBF35_45125, GBF35_48850.
Step 6: Phosphoenolpyruvate => Pyruvate. ATP + Pyruvate <=> ADP + Phosphoenolpyruvate (R00200, EC 2.7.1.40). Catalysed by pyruvate kinase: pyk (GBF35_18695).

[Pentose phosphate pathway, non-oxidative phase, fructose-6P => ribose-5P (module M00007, complete in this genome)]
Step 1: D-Fructose 6-phosphate + D-Glyceraldehyde 3-phosphate <=> D-Erythrose 4-phosphate + D-Xylulose 5-phosphate (R01067, EC 2.2.1.1). Catalysed by transketolase: GBF35_12910, GBF35_12915, GBF35_32990, GBF35_42015.
Step 2: D-Erythrose 4-phosphate + D-Fructose 6-phosphate <=> Sedoheptulose 7-phosphate + D-Glyceraldehyde 3-phosphate. Sedoheptulose 7-phosphate + D-Glyceraldehyde 3-phosphate <=> D-Erythrose 4-phosphate + D-Fructose 6-phosphate (R08575, EC 2.2.1.2). Catalysed by transaldolase: tal (GBF35_32995).
Step 3: Sedoheptulose 7-phosphate + D-Glyceraldehyde 3-phosphate <=> D-Ribose 5-phosphate + D-Xylulose 5-phosphate (R01641, EC 2.2.1.1). Catalysed by transketolase: GBF35_12910, GBF35_12915, GBF35_32990, GBF35_42015.
Step 4: D-Xylulose 5-phosphate <=> D-Ribulose 5-phosphate. D-Ribulose 5-phosphate <=> D-Xylulose 5-phosphate (R01529, EC 5.1.3.1). Catalysed by ribulose-phosphate 3-epimerase: rpe (GBF35_18165).
Step 5: D-Ribulose 5-phosphate <=> D-Ribose 5-phosphate. D-Ribose 5-phosphate <=> D-Ribulose 5-phosphate (R01056, EC 5.3.1.6). Catalysed by ribose 5-phosphate isomerase B: GBF35_39230, GBF35_41285.

[Formaldehyde assimilation, ribulose monophosphate pathway (module M00345, complete in this genome)]
Step 1: D-Ribulose 5-phosphate + Formaldehyde <=> D-arabino-Hex-3-ulose 6-phosphate (R05338, EC 4.1.2.43). Catalysed by 3-hexulose-6-phosphate synthase: GBF35_26640.
Step 2: D-arabino-Hex-3-ulose 6-phosphate <=> D-Fructose 6-phosphate (R05339, EC 5.3.1.27). Catalysed by 6-phospho-3-hexuloisomerase: GBF35_26635.
Step 3: D-Fructose 6-phosphate <=> D-Fructose 1,6-bisphosphate. ATP + D-Fructose 6-phosphate <=> ADP + D-Fructose 1,6-bisphosphate (R00756, EC 2.7.1.11). Catalysed by ATP-dependent phosphofructokinase / diphosphate-dependent phosphofructokinase: GBF35_17845.
Step 4: D-Fructose 1,6-bisphosphate <=> D-Glyceraldehyde 3-phosphate. D-Fructose 1,6-bisphosphate <=> Glycerone phosphate + D-Glyceraldehyde 3-phosphate (R01068, EC 4.1.2.13). Catalysed by fructose-bisphosphate aldolase, class II: fbaA (GBF35_01520), GBF35_05075.

[Serine biosynthesis, glycerate-3P => serine (module M00020, complete in this genome)]
Step 1: 3-Phospho-D-glycerate <=> 3-Phosphonooxypyruvate. 3-Phospho-D-glycerate + NAD+ <=> 3-Phosphonooxypyruvate + NADH + H+ (R01513, EC 1.1.1.95). Catalysed by D-3-phosphoglycerate dehydrogenase / 2-oxoglutarate reductase: GBF35_24780, GBF35_42245, GBF35_42750.
Step 2: 3-Phosphonooxypyruvate <=> O-Phospho-L-serine. O-Phospho-L-serine + 2-Oxoglutarate <=> 3-Phosphonooxypyruvate + L-Glutamate (R04173, EC 2.6.1.52). Catalysed by phosphoserine aminotransferase: GBF35_04485.
Step 3: O-Phospho-L-serine => L-Serine. O-Phospho-L-serine + H2O <=> L-Serine + Orthophosphate (R00582, EC 3.1.3.3). Catalysed by phosphoserine phosphatase: serB (GBF35_02100).

[Citrate cycle, first carbon oxidation, oxaloacetate => 2-oxoglutarate (module M00010, complete in this genome)]
Step 1: Oxaloacetate + Acetyl-CoA => Citrate. Citrate + CoA <=> Acetyl-CoA + H2O + Oxaloacetate (R00351, EC 2.3.3.1, 2.3.3.3, 2.3.3.5). Catalysed by citrate synthase: GBF35_04495, GBF35_31475, GBF35_35835; 2-methylcitrate synthase: GBF35_05615; citrate (Re)-synthase: GBF35_35840.
Step 2: Citrate => Isocitrate. Citrate <=> cis-Aconitate + H2O (R01325, EC 4.2.1.3). Catalysed by aconitate hydratase A / 2-methylisocitrate dehydratase: acnA (GBF35_37035). Then: Isocitrate <=> cis-Aconitate + H2O (R01900, EC 4.2.1.3). Catalysed by aconitate hydratase A / 2-methylisocitrate dehydratase: acnA. Alternatively: Citrate <=> Isocitrate (R01324, EC 4.2.1.3). Catalysed by aconitate hydratase A / 2-methylisocitrate dehydratase: acnA.
Step 3: Isocitrate => 2-Oxoglutarate. Isocitrate + NADP+ <=> Oxalosuccinate + NADPH + H+ (R01899, EC 1.1.1.42). Catalysed by isocitrate dehydrogenase: GBF35_05625. Then: Oxalosuccinate <=> 2-Oxoglutarate + CO2 (R00268, EC 1.1.1.42). Catalysed by isocitrate dehydrogenase: GBF35_05625. Alternatively: Isocitrate + NADP+ <=> 2-Oxoglutarate + CO2 + NADPH + H+ (R00267, EC 1.1.1.42). Catalysed by isocitrate dehydrogenase: GBF35_05625.

[Proline biosynthesis, glutamate => proline (module M00015, complete in this genome)]
Step 1: L-Glutamate => L-Glutamyl 5-phosphate. ATP + L-Glutamate <=> ADP + L-Glutamyl 5-phosphate (R00239, EC 2.7.2.11). Catalysed by glutamate 5-kinase: GBF35_39020.
Step 2: L-Glutamyl 5-phosphate => L-Glutamate 5-semialdehyde. L-Glutamate 5-semialdehyde + Orthophosphate + NADP+ <=> L-Glutamyl 5-phosphate + NADPH + H+ (R03313, EC 1.2.1.41). Catalysed by glutamate-5-semialdehyde dehydrogenase: GBF35_39015.
Step 3: L-Glutamate 5-semialdehyde => (S)-1-Pyrroline-5-carboxylate. L-Glutamate 5-semialdehyde <=> (S)-1-Pyrroline-5-carboxylate + H2O (R03314). Non-enzymatic.
Step 4: (S)-1-Pyrroline-5-carboxylate => L-Proline. L-Proline + NADP+ <=> (S)-1-Pyrroline-5-carboxylate + NADPH + H+ (R01251, EC 1.5.1.2). Catalysed by pyrroline-5-carboxylate reductase: proC (GBF35_02265).

[Arginine biosynthesis, ornithine => arginine (module M00844, complete in this genome)]
Step 1: Carbamoyl phosphate + L-Ornithine => L-Citrulline. Carbamoyl phosphate + L-Ornithine <=> Orthophosphate + L-Citrulline (R01398, EC 2.1.3.3). Catalysed by ornithine carbamoyltransferase: argF (GBF35_14255), argF (GBF35_33335).
Step 2: L-Citrulline + L-Aspartate => N-(L-Arginino)succinate. ATP + L-Citrulline + L-Aspartate <=> AMP + Diphosphate + N-(L-Arginino)succinate (R01954, EC 6.3.4.5). Catalysed by argininosuccinate synthase: argG (GBF35_01670).
Step 3: N-(L-Arginino)succinate => L-Arginine + Fumarate. N-(L-Arginino)succinate <=> Fumarate + L-Arginine (R01086, EC 4.3.2.1). Catalysed by argininosuccinate lyase: argH (GBF35_33325).

[Shikimate pathway, phosphoenolpyruvate + erythrose-4P => chorismate (module M00022, partly present)]
Step 1: Phosphoenolpyruvate + D-Erythrose 4-phosphate => 2-Dehydro-3-deoxy-D-arabino-heptonate 7-phosphate. Phosphoenolpyruvate + D-Erythrose 4-phosphate + H2O <=> 2-Dehydro-3-deoxy-D-arabino-heptonate 7-phosphate + Orthophosphate (R01826, EC 2.5.1.54). Catalysed by 3-deoxy-7-phosphoheptulonate synthase: GBF35_07925, GBF35_19835.
Step 2: 2-Dehydro-3-deoxy-D-arabino-heptonate 7-phosphate => 3-Dehydroquinate. 2-Dehydro-3-deoxy-D-arabino-heptonate 7-phosphate <=> 3-Dehydroquinate + Orthophosphate (R03083, EC 4.2.3.4). Catalysed by 3-dehydroquinate synthase: GBF35_36190.
Step 3: 3-Dehydroquinate => 3-Dehydroshikimate. 3-Dehydroquinate <=> 3-Dehydroshikimate + H2O (R03084, EC 4.2.1.10). Catalysed by 3-dehydroquinate dehydratase II: aroQ (GBF35_36185).
Step 4: 3-Dehydroshikimate => Shikimate. Reaction R02413. No gene is listed for this step.
Step 5: Shikimate => Shikimate 3-phosphate. ATP + Shikimate <=> ADP + Shikimate 3-phosphate (R02412, EC 2.7.1.71). Catalysed by shikimate kinase: GBF35_36195, GBF35_42030.
Step 6: Shikimate 3-phosphate => 5-O-(1-Carboxyvinyl)-3-phosphoshikimate. Phosphoenolpyruvate + Shikimate 3-phosphate <=> Orthophosphate + 5-O-(1-Carboxyvinyl)-3-phosphoshikimate (R03460, EC 2.5.1.19). Catalysed by 3-phosphoshikimate 1-carboxyvinyltransferase: aroA (GBF35_43835).
Step 7: 5-O-(1-Carboxyvinyl)-3-phosphoshikimate => Chorismate. 5-O-(1-Carboxyvinyl)-3-phosphoshikimate <=> Chorismate + Orthophosphate (R01714, EC 4.2.3.5). Catalysed by chorismate synthase: aroC (GBF35_36200).

[Phenylalanine biosynthesis, chorismate => phenylpyruvate => phenylalanine (module M00024, partly present)]
Step 1: Chorismate <=> Prephenate (R01715, EC 5.4.99.5). Catalysed by chorismate mutase: GBF35_18435; chorismate mutase: aroH (GBF35_18950).
Step 2: Prephenate => Phenylpyruvate. Prephenate <=> Phenylpyruvate + H2O + CO2 (R01373, EC 4.2.1.51). Catalysed by prephenate dehydratase: pheA (GBF35_00905).
Step 3: Phenylpyruvate => L-Phenylalanine. L-Phenylalanine + 2-Oxoglutarate <=> Phenylpyruvate + L-Glutamate (R00694, EC 2.6.1.1, 2.6.1.9). Catalysed by aspartate aminotransferase: GBF35_04635, GBF35_51055; histidinol-phosphate aminotransferase: hisC, GBF35_18510.

[Tyrosine biosynthesis, chorismate => HPP => tyrosine (module M00025, partly present)]
Step 1: Chorismate => Prephenate. Reaction R01715 (GBF35_18435, aroH), as in step 1 of module M00024.
Step 2: Prephenate => 3-(4-Hydroxyphenyl)pyruvate. Prephenate + NAD+ <=> 3-(4-Hydroxyphenyl)pyruvate + CO2 + NADH + H+ (R01728, EC 1.3.1.12). Catalysed by prephenate dehydrogenase: GBF35_18955.
Step 3: 3-(4-Hydroxyphenyl)pyruvate => L-Tyrosine. L-Tyrosine + 2-Oxoglutarate <=> 3-(4-Hydroxyphenyl)pyruvate + L-Glutamate (R00734, EC 2.6.1.1, 2.6.1.9). Catalysed by aspartate aminotransferase: GBF35_04635, GBF35_51055; histidinol-phosphate aminotransferase: hisC, GBF35_18510.

[Isoleucine biosynthesis, pyruvate => 2-oxobutanoate (module M00535, partly present)]
Step 1: Pyruvate => (R)-2-Methylmalate. Reaction R07399. No gene is listed for this step.
Step 2: (R)-2-Methylmalate => 2-Methylmaleate. (R)-2-Methylmalate <=> 2-Methylmaleate + H2O (R03896, EC 4.2.1.35). Catalysed by 3-isopropylmalate/(R)-2-methylmalate dehydratase large subunit: leuC (GBF35_42545); 3-isopropylmalate/(R)-2-methylmalate dehydratase small subunit: leuD (GBF35_42540).
Step 3: 2-Methylmaleate => D-erythro-3-Methylmalate. 2-Methylmaleate + H2O <=> D-erythro-3-Methylmalate (R03898, EC 4.2.1.35). Catalysed by 3-isopropylmalate/(R)-2-methylmalate dehydratase large subunit: leuC; 3-isopropylmalate/(R)-2-methylmalate dehydratase small subunit: leuD.
Step 4: D-erythro-3-Methylmalate => 2-Oxobutanoate. 2-Oxobutanoate + CO2 + NADH + H+ <=> D-erythro-3-Methylmalate + NAD+ (R00994, EC 1.1.1.85). Catalysed by 3-isopropylmalate dehydrogenase: GBF35_42745.

[Further reactions]
N-Acetyl-L-citrulline => L-Citrulline. N-Acetyl-L-citrulline + H2O <=> Acetate + L-Citrulline (R09107, EC 3.5.1.16). Catalysed by acetylornithine deacetylase: GBF35_16600, GBF35_26850.
L-Threonine => 2-Oxobutanoate. L-Threonine <=> 2-Oxobutanoate + Ammonia (R00996, EC 4.3.1.19). Catalysed by threonine dehydratase: GBF35_00640, GBF35_08350, GBF35_16870, GBF35_27665.
L-Methionine => S-Adenosyl-L-methionine. Orthophosphate + Diphosphate + S-Adenosyl-L-methionine <=> ATP + L-Methionine + H2O (R00177, EC 2.5.1.6). Catalysed by S-adenosylmethionine synthetase: GBF35_13370, GBF35_18125.
L-Arginine => L-Ornithine + Urea. L-Arginine + H2O <=> L-Ornithine + Urea (R00551, EC 3.5.3.1). Catalysed by arginase: GBF35_03155, GBF35_45315.
O-Phospho-L-homoserine => L-Threonine. O-Phospho-L-homoserine + H2O <=> L-Threonine + Orthophosphate (R01466, EC 4.2.3.1). Catalysed by threonine synthase: GBF35_03445, GBF35_08550, GBF35_14180, GBF35_25025, GBF35_47830.
L-Arogenate => L-Phenylalanine. L-Arogenate <=> L-Phenylalanine + H2O + CO2 (R00691, EC 4.2.1.51). Catalysed by prephenate dehydratase: pheA.
O-Acetyl-L-serine + Hydrogen sulfide => L-Cysteine. O-Acetyl-L-serine + Hydrogen sulfide <=> L-Cysteine + Acetate (R00897, EC 2.5.1.47). Catalysed by cysteine synthase: GBF35_05125, GBF35_42365.
L-Serine + L-Homocysteine => L-Cystathionine. L-Serine + L-Homocysteine <=> L-Cystathionine + H2O (R01290, EC 4.2.1.22). Catalysed by cystathionine beta-synthase: GBF35_45040.
D-Ribose 5-phosphate => 5-Phospho-alpha-D-ribose 1-diphosphate. ATP + D-Ribose 5-phosphate <=> AMP + 5-Phospho-alpha-D-ribose 1-diphosphate (R01049, EC 2.7.6.1). Catalysed by ribose-phosphate pyrophosphokinase: prs (GBF35_03585), GBF35_45245.
3-Methyl-2-oxobutanoic acid => alpha-Isopropylmalate. alpha-Isopropylmalate + CoA <=> Acetyl-CoA + 3-Methyl-2-oxobutanoic acid + H2O (R01213, EC 2.3.3.13). Catalysed by 2-isopropylmalate synthase: leuA (GBF35_11635), GBF35_13220, leuA (GBF35_34125), GBF35_40140, GBF35_42725.
alpha-Isopropylmalate => (2R,3S)-3-Isopropylmalate. (2R,3S)-3-Isopropylmalate <=> alpha-Isopropylmalate (R10170, EC 4.2.1.33). Catalysed by 3-isopropylmalate/(R)-2-methylmalate dehydratase large subunit: leuC; 3-isopropylmalate/(R)-2-methylmalate dehydratase small subunit: leuD.
(2R,3S)-3-Isopropylmalate => 4-Methyl-2-oxopentanoate. (2R,3S)-3-Isopropylmalate + NAD+ <=> 4-Methyl-2-oxopentanoate + CO2 + NADH + H+ (R10052, EC 1.1.1.85). Catalysed by 3-isopropylmalate dehydrogenase: GBF35_42745.
L-Aspartate <=> Oxaloacetate. L-Aspartate + 2-Oxoglutarate <=> Oxaloacetate + L-Glutamate (R00355, EC 2.6.1.1). Catalysed by aspartate aminotransferase: GBF35_04635, GBF35_51055.
L-Aspartate => L-Asparagine. ATP + L-Aspartate + L-Glutamine + H2O <=> AMP + Diphosphate + L-Asparagine + L-Glutamate (R00578, EC 6.3.5.4). Catalysed by asparagine synthase (glutamine-hydrolysing): asnB (GBF35_30315), asnB (GBF35_46970).
L-Glutamate => L-Glutamine. ATP + L-Glutamate + Ammonia <=> ADP + Orthophosphate + L-Glutamine (R00253, EC 6.3.1.2). Catalysed by glutamine synthetase: GBF35_09090, glnA (GBF35_17015), glnA (GBF35_17085), GBF35_18545, GBF35_36015.
L-Glutamine => L-Glutamate. 2 L-Glutamate + NADP+ <=> L-Glutamine + 2-Oxoglutarate + NADPH + H+ (R00114, EC 1.4.1.13). Catalysed by glutamate synthase (NADPH) large chain: gltB (GBF35_18665); glutamate synthase (NADPH) small chain: gltD (GBF35_18670).
L-Threonine <=> Glycine. L-Threonine <=> Glycine + Acetaldehyde (R00751, EC 4.1.2.48). Catalysed by threonine aldolase: GBF35_16720, GBF35_51525.
Glycine <=> L-Serine. 5,10-Methylenetetrahydrofolate + Glycine + H2O <=> Tetrahydrofolate + L-Serine (R00945, EC 2.1.2.1). Catalysed by glycine hydroxymethyltransferase: GBF35_08605, GBF35_36635.
L-Serine => Pyruvate. L-Serine <=> Pyruvate + Ammonia (R00220, EC 4.3.1.17, 4.3.1.19). Catalysed by L-serine dehydratase: GBF35_09050; threonine dehydratase: GBF35_00640, GBF35_08350, GBF35_16870, GBF35_27665.
(S)-1-Pyrroline-5-carboxylate => L-Proline. L-Proline + NAD+ <=> (S)-1-Pyrroline-5-carboxylate + NADH + H+ (R01248, EC 1.5.1.2). Catalysed by pyrroline-5-carboxylate reductase: proC.
O-Phospho-L-serine => L-Cysteine. O-Phospho-L-serine + Hydrogen sulfide <=> L-Cysteine + Orthophosphate (R07274, EC 2.5.1.47). Catalysed by cysteine synthase: GBF35_05125, GBF35_42365.
L-Phenylalanine => L-Tyrosine. Tetrahydrobiopterin + L-Phenylalanine + Oxygen <=> Dihydrobiopterin + L-Tyrosine + H2O (R01795, EC 1.14.16.1). Catalysed by phenylalanine-4-hydroxylase: GBF35_43890.
L-Histidinol => L-Histidine. L-Histidinol + 2 NAD+ + H2O <=> L-Histidine + 2 NADH + 2 H+ (R01158, EC 1.1.1.23). Catalysed by histidinol dehydrogenase: hisD.
L-Leucine <=> 4-Methyl-2-oxopentanoate. L-Leucine + 2-Oxoglutarate <=> 4-Methyl-2-oxopentanoate + L-Glutamate (R01090, EC 2.6.1.42). Catalysed by branched-chain amino acid aminotransferase: GBF35_33950, GBF35_42740.

[Modules complete in this genome]
Valine/isoleucine biosynthesis, pyruvate => valine / 2-oxobutanoate => isoleucine (M00019)
Serine biosynthesis, glycerate-3P => serine (M00020)
Tryptophan biosynthesis, chorismate => tryptophan (M00023)
Histidine biosynthesis, PRPP => histidine (M00026)
Ornithine biosynthesis, glutamate => ornithine (M00028)
Formaldehyde assimilation, ribulose monophosphate pathway (M00345)
Citrate cycle, first carbon oxidation, oxaloacetate => 2-oxoglutarate (M00010)
Glycolysis, core module involving three-carbon compounds (M00002)
PRPP biosynthesis, ribose-5P => PRPP (M00005)
Pentose phosphate pathway, non-oxidative phase, fructose-6P => ribose-5P (M00007)
Proline biosynthesis, glutamate => proline (M00015)
Lysine biosynthesis, succinyl-DAP pathway, aspartate => lysine (M00016)
Methionine biosynthesis, aspartate => homoserine => methionine (M00017)
Threonine biosynthesis, aspartate => homoserine => threonine (M00018)
Isoleucine biosynthesis, threonine => 2-oxobutanoate => isoleucine (M00570)
Leucine biosynthesis, 2-oxoisovalerate => 2-oxoisocaproate (M00432)
Arginine biosynthesis, ornithine => arginine (M00844)
